One subsystem of Path2Models BMID000000142610, a genome-scale metabolic model of Salmonella enterica subsp. enterica serovar Typhimurium str. U288: 33 reactions and 68 genes.
The model assigns no subsystems; reactions are grouped by the KEGG pathway of their KEGG reaction, so a group may be only a fragment of its pathway. Arrows are two-way because the pipeline did not curate directions.

1. D-fructose-1,6-bisphosphate D-glyceraldehyde-3-phosphate-lyase (glycerone-phosphate-forming), EC 4.1.2.13
   D-fructofuranose 1,6-bisphosphate(4-) <=> D-glyceraldehyde 3-phosphate + glycerone phosphate  (intracellular)
   Genes: STU288_15525 or MetaCyc_GH9O_692_MONOMER or MetaCyc_GH9O_880_MONOMER or MetaCyc_GH9O_3619_MONOMER or MetaCyc_GH9O_3816_MONOMER or MetaCyc_GH9O_4688_MONOMER or MetaCyc_GH9O_4971_MONOMER or MetaCyc_GH9O_5042_MONOMER

2. 2-dehydro-3-deoxy-D-gluconate-6-phosphate D-glyceraldehyde-3-phosphate-lyase, EC 4.1.2.-, 4.1.2.14
   pyruvate + D-glyceraldehyde 3-phosphate <=> 2-dehydro-3-deoxy-6-phosphonato-D-gluconate(3-)  (intracellular)
   Genes: STU288_05820 or MetaCyc_GH9O_1283_MONOMER

3. ATP:2-dehydro-3-deoxy-D-gluconate 6-phosphotransferase, EC 2.7.1.45
   H(+) + 2-dehydro-3-deoxy-6-phosphonato-D-gluconate(3-) + ADP <=> ATP + 2-dehydro-3-deoxy-D-gluconate  (intracellular)
   Genes: STU288_18245 or MetaCyc_GH9O_4476_MONOMER

4. 6-Phospho-D-gluconate hydro-lyase(2-dehydro-3-deoxy-6-phospho-D-gluconate-forming), EC 4.2.1.12
   H2O + 2-dehydro-3-deoxy-6-phosphonato-D-gluconate(3-) <=> 6-phosphonatooxy-D-gluconate  (intracellular)
   Genes: STU288_05825 or MetaCyc_GH9O_1282_MONOMER

5. 6-phospho-D-gluconate:NADP+ 2-oxidoreductase (decarboxylating), EC 1.1.1.-, 1.1.1.44
   CO(2) + D-ribulose 5-phosphate(2-) + NADPH <=> 6-phosphonatooxy-D-gluconate + NADP(+)  (intracellular)
   Genes: STU288_06790 or MetaCyc_GH9O_949_MONOMER

6. 6-Phospho-D-glucono-1,5-lactone lactonohydrolase, EC 3.1.1.31
   H2O + 6-O-phosphono-D-glucono-1,5-lactone <=> H(+) + 6-phosphonatooxy-D-gluconate  (intracellular)
   Genes: STU288_10490 or MetaCyc_GH9O_2732_MONOMER

7. ATP:D-Gluconate 6-phosphotransferase, EC 2.7.1.12
   H(+) + 6-phosphonatooxy-D-gluconate + ADP <=> ATP + D-gluconate  (intracellular)
   Genes: STU288_17900 or STU288_22495 or MetaCyc_GH9O_4387_MONOMER or MetaCyc_GH9O_5632_MONOMER

8. D-gluconate:NADP+ 2-oxidoreductase, EC 1.1.1.215
   H(+) + 2-dehydro-D-gluconate + NADPH <=> D-gluconate + NADP(+)  (intracellular)
   Genes: STU288_18420 or MetaCyc_GH9O_4520_MONOMER

9. D-Gluconate:(acceptor) 2-oxidoreductase, EC 1.1.99.3
   H(+) + D-gluconate + FAD <=> H(+) + FADH2 + 2-dehydro-D-gluconate  (intracellular)
   Genes: STU288_18420

10. D-Glucono-1,5-lactone lactonohydrolase, EC 3.1.1.17
   H2O + D-glucono-1,5-lactone <=> H(+) + D-gluconate  (intracellular)

11. D-glucose-6-phosphate:NADP+ 1-oxidoreductase, EC 1.1.1.49
   H(+) + 6-O-phosphono-D-glucono-1,5-lactone + NADPH <=> NADP(+) + beta-D-glucose 6-phosphate(2-)  (intracellular)
   Genes: STU288_05830 or MetaCyc_GH9O_1280_MONOMER

12. alpha-D-Glucose 6-phosphate ketol-isomerase, EC 5.1.3.15, 5.3.1.9
   alpha-D-glucose 6-phosphate(2-) <=> beta-D-glucose 6-phosphate(2-)  (intracellular)
   Genes: STU288_13950 or STU288_21200 or STU288_02765

13. beta-D-Glucose:NADP+ 1-oxoreductase, EC 1.1.1.119, 1.1.1.47
   H(+) + D-glucono-1,5-lactone + NADPH <=> beta-D-glucose + NADP(+)  (intracellular)
   Genes: MetaCyc_GH9O_207_MONOMER

14. 2-deoxy-D-ribose-5-phosphate acetaldehyde-lyase (D-glyceraldehyde-3-phosphate-forming), EC 4.1.2.4
   D-glyceraldehyde 3-phosphate + acetaldehyde <=> 2-deoxy-D-ribofuranose 5-phosphate(2-)  (intracellular)
   Genes: STU288_22895 or MetaCyc_GH9O_5736_MONOMER

15. R02750, EC 2.7.1.15
   H(+) + 2-deoxy-D-ribofuranose 5-phosphate(2-) + ADP <=> ATP + Deoxyribose  (intracellular)
   Genes: STU288_19165 or STU288_19655

16. 2-deoxy-D-ribose 1-phosphate 1,5-phosphomutase, EC 5.4.2.7
   2-deoxy-alpha-D-ribose 1-phosphate(2-) <=> 2-deoxy-D-ribofuranose 5-phosphate(2-)  (intracellular)
   Genes: STU288_22905 or MetaCyc_GH9O_5738_MONOMER

17. Sedoheptulose-7-phosphate:D-glyceraldehyde-3-phosphate glycolaldehyde transferase, EC 2.2.1.1
   sedoheptulose 7-phosphate(2-) + D-glyceraldehyde 3-phosphate <=> D-xylulose 5-phosphate(2-) + D-ribose 5-phosphate  (intracellular)
   Genes: STU288_08080 or STU288_08085 or STU288_08735 or STU288_15565 or MetaCyc_GH9O_476_MONOMER or MetaCyc_GH9O_3825_MONOMER

18. ATP:D-ribose-5-phosphate diphosphotransferase, EC 2.7.6.1
   H(+) + AMP + 5-phosphoribosyl diphosphate <=> ATP + D-ribose 5-phosphate  (intracellular)
   Genes: STU288_05265 or MetaCyc_GH9O_1444_MONOMER

19. D-Ribose 1,5-phosphomutase, EC 5.4.2.2, 5.4.2.7
   alpha-D-ribose 1-phosphate(2-) <=> D-ribose 5-phosphate  (intracellular)
   Genes: STU288_22905 or STU288_10915 or MetaCyc_GH9O_5738_MONOMER

20. ATP:D-ribose 5-phosphotransferase, EC 2.7.1.15
   H(+) + ADP + D-ribose 5-phosphate <=> ATP + beta-D-ribose  (intracellular)
   Genes: STU288_19165 or STU288_19655

21. D-ribose-5-phosphate aldose-ketose-isomerase, EC 5.3.1.20, 5.3.1.6
   D-ribulose 5-phosphate(2-) <=> D-ribose 5-phosphate  (intracellular)
   Genes: STU288_15500 or MetaCyc_GH9O_3808_MONOMER

22. D-Ribulose-5-phosphate 3-epimerase, EC 5.1.3.1
   D-xylulose 5-phosphate(2-) <=> D-ribulose 5-phosphate(2-)  (intracellular)
   Genes: STU288_17615 or STU288_20550 or MetaCyc_GH9O_4323_MONOMER

23. D-arabino-hex-3-ulose-6-phosphate formaldehyde-lyase (D-ribulose-5-phosphate-forming), EC 4.1.2.-, 4.1.2.43
   D-ribulose 5-phosphate(2-) + formaldehyde <=> D-arabino-hex-3-ulose 6-phosphate(2-)  (intracellular)
   Genes: STU288_13940

24. D-arabino-hex-3-ulose-6-phosphate isomerase, EC 5.3.1.27
   beta-D-fructofuranose 6-phosphate(2-) <=> D-arabino-hex-3-ulose 6-phosphate(2-)  (intracellular)
   Genes: STU288_13945

25. D-Fructose 6-phosphate:D-glyceraldehyde-3-phosphate glycolaldehyde transferase, EC 2.2.1.1
   D-xylulose 5-phosphate(2-) + D-erythrose 4-phosphate(2-) <=> D-glyceraldehyde 3-phosphate + beta-D-fructofuranose 6-phosphate(2-)  (intracellular)
   Genes: STU288_08080 or STU288_08085 or STU288_08735 or STU288_15565 or MetaCyc_GH9O_476_MONOMER or MetaCyc_GH9O_3825_MONOMER

26. sedoheptulose-7-phosphate:D-glyceraldehyde-3-phosphate glyceronetransferase, EC 2.2.1.2
   D-erythrose 4-phosphate(2-) + beta-D-fructofuranose 6-phosphate(2-) <=> sedoheptulose 7-phosphate(2-) + D-glyceraldehyde 3-phosphate  (intracellular)
   Genes: STU288_00030 or STU288_08730 or MetaCyc_GH9O_7_MONOMER or MetaCyc_GH9O_477_MONOMER

27. ATP:D-fructose-6-phosphate 1-phosphotransferase, EC 2.7.1.11
   H(+) + D-fructofuranose 1,6-bisphosphate(4-) + ADP <=> ATP + beta-D-fructofuranose 6-phosphate(2-)  (intracellular)
   Genes: STU288_02955 or STU288_16475 or STU288_20460 or STU288_20575 or STU288_22150 or MetaCyc_GH9O_2011_MONOMER or MetaCyc_GH9O_5024_MONOMER

28. D-Fructose-1,6-bisphosphate 1-phosphohydrolase, EC 3.1.3.11
   H2O + D-fructofuranose 1,6-bisphosphate(4-) <=> beta-D-fructofuranose 6-phosphate(2-) + phosphate  (intracellular)
   Genes: STU288_20575 or STU288_22150 or STU288_02955 or STU288_16475 or STU288_20460 or MetaCyc_GH9O_5050_MONOMER or MetaCyc_GH9O_5545_MONOMER

29. alpha-D-Glucose 6-phosphate ketol-isomerase, EC 5.3.1.9
   beta-D-fructofuranose 6-phosphate(2-) <=> alpha-D-glucose 6-phosphate(2-)  (intracellular)
   Genes: STU288_13950 or STU288_21200 or MetaCyc_GH9O_5189_MONOMER

30. ADP:D-fructose-6-phosphate 1-phosphotransferase, EC 2.7.1.146
   H(+) + AMP + D-fructofuranose 1,6-bisphosphate(4-) <=> ADP + beta-D-fructofuranose 6-phosphate(2-)  (intracellular)
   Genes: STU288_02955 or STU288_16475 or STU288_20460 or STU288_20575 or STU288_22150

31. D-glucose:ubiquinone oxidoreductase, EC 1.1.5.2
   D-glucono-1,5-lactone + Ubiquinol <=> D-glucopyranose + Ubiquinone  (intracellular)
   Genes: STU288_00855

32. D-glucose:acceptor 1-oxidoreductase, EC 1.1.99.10, 1.1.99.35
   AH2 + D-glucono-1,5-lactone <=> D-glucopyranose + an oxidized electron acceptor  (intracellular)
   Genes: STU288_00855 or MetaCyc_GH9O_207_MONOMER

33. ATP:(R)-glycerate 2-phosphotransferase, EC 2.7.1.165, 2.7.1.31
   H(+) + 2-phospho-D-glycerate + ADP <=> D-glycerate + ATP  (intracellular)
   Genes: MetaCyc_GH9O_4043_MONOMER

Genes: STU288_15525, MetaCyc_GH9O_692_MONOMER, MetaCyc_GH9O_880_MONOMER, MetaCyc_GH9O_3619_MONOMER, MetaCyc_GH9O_3816_MONOMER, MetaCyc_GH9O_4688_MONOMER, MetaCyc_GH9O_4971_MONOMER, MetaCyc_GH9O_5042_MONOMER, STU288_02955, STU288_16475, STU288_20460, STU288_20575, STU288_22150, MetaCyc_GH9O_2011_MONOMER, MetaCyc_GH9O_5024_MONOMER, MetaCyc_GH9O_5050_MONOMER, MetaCyc_GH9O_5545_MONOMER, STU288_13950, STU288_21200, MetaCyc_GH9O_5189_MONOMER, STU288_02765, STU288_05820, MetaCyc_GH9O_1283_MONOMER, STU288_19165, STU288_19655, STU288_22905, MetaCyc_GH9O_5738_MONOMER, STU288_22895, MetaCyc_GH9O_5736_MONOMER, STU288_05265, MetaCyc_GH9O_1444_MONOMER, STU288_10915, STU288_08080, STU288_08085, STU288_08735, STU288_15565, MetaCyc_GH9O_476_MONOMER, MetaCyc_GH9O_3825_MONOMER, STU288_15500, MetaCyc_GH9O_3808_MONOMER, STU288_17615, STU288_20550, MetaCyc_GH9O_4323_MONOMER, STU288_06790, MetaCyc_GH9O_949_MONOMER, STU288_10490, MetaCyc_GH9O_2732_MONOMER, STU288_05830, MetaCyc_GH9O_1280_MONOMER, STU288_18245, MetaCyc_GH9O_4476_MONOMER, STU288_05825, MetaCyc_GH9O_1282_MONOMER, STU288_17900, STU288_22495, MetaCyc_GH9O_4387_MONOMER, MetaCyc_GH9O_5632_MONOMER, STU288_00855, STU288_00030, STU288_08730, MetaCyc_GH9O_7_MONOMER, MetaCyc_GH9O_477_MONOMER, STU288_18420, MetaCyc_GH9O_4520_MONOMER, STU288_13940, STU288_13945, MetaCyc_GH9O_207_MONOMER, MetaCyc_GH9O_4043_MONOMER

Subsystem: Pentose phosphate pathway